1262755.0 (lanl/friendlyNets), a genome-scale metabolic model of Blautia sp. CAG:237: subsystems with one or two reactions
The model file names no subsystems; reactions are grouped by the subsystem or pathway that their identifiers have in BiGG, VMH, KEGG or MetaCyc, so a group may be only a fragment of its pathway.

1. S-ribosylhomocysteine lyase, EC 4.4.1.21
   S-Ribosylhomocysteine => Homocysteine + 4-5-dihydroxy-2-3-pentanedione  (cytosol)
   Genes: CDB77319.1
Subsystem: S-adenosyl-L-methionine cycle I

1. diphosphate phosphohydrolase, EC 3.6.1.1
   H2O + PPi => 2 Phosphate + H+  (cytosol)
   Genes: CDB76854.1
Subsystem: (aminomethyl)phosphonate degradation

1. ATP:acetate phosphotransferase, EC 2.7.2.1, 2.7.2.15
   ATP + Acetate <=> Acetylphosphate + ADP  (cytosol)
   Genes: CDB77523.1
2. acetyl-CoA:phosphate acetyltransferase, EC 2.3.1.8
   Phosphate + Acetyl-CoA <=> CoA + Acetylphosphate  (cytosol)
   Genes: CDB77524.1
Subsystem: Taurine and hypotaurine metabolism

1. 1D-myo-Inositol 1-phosphate phosphohydrolase, EC 3.1.3.25
   Inositol 1-phosphate + H2O => L-Inositol + Phosphate  (cytosol)
   Genes: CDB78635.1
2. 1D-myo-Inositol 4-phosphate phosphohydrolase, EC 3.1.3.25
   Inositol 4-phosphate + H2O => Phosphate + L-Inositol  (cytosol)
   Genes: CDB78635.1
Subsystem: Inositol phosphate metabolism

1. acetaldehyde:NAD+ oxidoreductase (CoA-acetylating), EC 1.2.1.10
   Acetaldehyde + NAD + CoA <=> NADH + Acetyl-CoA + H+  (cytosol)
   Genes: CDB78655.1 or CDB76823.1 or CDB78655.1 or CDB78359.1
2. L-Phenylalanine:2-oxoglutarate aminotransferase, EC 2.6.1.1, 2.6.1.5, 2.6.1.57
   2-Oxoglutarate + L-Phenylalanine <=> L-Glutamate + Phenylpyruvate  (cytosol)
   Genes: CDB78657.1 or CDB76315.1 or CDB78772.1 or CDB77932.1 or CDB78657.1 or CDB77484.1
Subsystem: Phenylalanine metabolism

1. Acetyl-CoA:acetyl-CoA C-acetyltransferase, EC 2.3.1.9
   2 Acetyl-CoA <=> Acetoacetyl-CoA + CoA  (cytosol)
   Genes: CDB76305.1 or CDB76305.1
Subsystem: Fatty Acid Degradation

1. (2-Aminoethyl)phosphonate:pyruvate aminotransferase, EC 2.6.1.37
   Ciliatine + Pyruvate <=> L-Alanine + Phosphonoacetaldehyde  (cytosol)
   Genes: CDB78402.1
2. 2-Phosphonoacetaldehyde phosphonohydrolase, EC 3.11.1.1
   Phosphonoacetaldehyde + H2O => Phosphate + H+ + Acetaldehyde  (cytosol)
   Genes: CDB78403.1
Subsystem: Phosphonate and phosphinate metabolism

1. AMP,sulfite:acceptor oxidoreductase (adenosine-5'-phosphosulfate-forming), EC 1.8.99.2
   FADH2 + APS => FAD + AMP + 2 H+ + Sulfite  (cytosol)
   Genes: CDB78007.1 and CDB78008.1
2. adenosine 3',5'-bisphosphate,sulfite:oxidized-thioredoxin oxidoreductase (3'-phosphoadenosine-5'-phosphosulfate -forming), EC 1.8.4.8
   3-phosphoadenylylsulfate + trdrd => Adenosine 3-5-bisphosphate + H+ + Sulfite + trdox  (cytosol)
   Genes: CDB77287.1 or CDB78003.1
Subsystem: Sulfur metabolism

1. L-Aspartate-4-semialdehyde hydro-lyase (adding pyruvate and cyclizing), EC 4.2.1.52
   L-Aspartate4-semialdehyde + Pyruvate => Dihydrodipicolinate + 2 H2O + H+  (cytosol)
   Genes: CDB78649.1
Subsystem: L-lysine biosynthesis I

1. ATP:riboflavin 5'-phosphotransferase, EC 2.7.1.26
   Riboflavin + ATP => FMN + ADP + H+  (cytosol)
   Genes: CDB76904.1
2. ATP:FMN adenylyltransferase, EC 2.7.7.2
   ATP + FMN => PPi + FAD  (cytosol)
   Genes: CDB76904.1
Subsystem: Riboflavin metabolism

1. ammonia:NAD+ oxidoreductase, EC 1.7.1.10, 1.7.99.1
   H2O + NAD + NH3 <=> Hydroxylamine + NADH + 2 H+  (cytosol)
   Genes: CDB78796.1
2. carbamate hydro-lyase, EC 3.5.1.110, 4.2.1.104
   Carbamate + 2 H+ => CO2 + NH3  (cytosol)
Subsystem: Nitrogen metabolism

1. Farnesyl diphosphate:Isopentenyl diphosphate farnesyl cistransferase, EC 2.5.1.-
   Farnesyldiphosphate + Isopentenyldiphosphate => trans,trans,cis-Geranylgeranyl diphosphate + PPi + H+  (cytosol)
   Genes: CDB77631.1
Subsystem: rubber biosynthesis

1. Phosphoenolpyruvate:glycerone phosphotransferase, EC 2.7.1.121
   Glycerone + Phosphoenolpyruvate <=> Pyruvate + Glycerone-phosphate  (cytosol)
   Genes: CDB78594.1 or CDB78726.1 or CDB76272.1
Subsystem: glycerol degradation V

1. L-cysteinylglycine dipeptidase, EC 3.4.11.1, 3.4.11.2, 3.4.11.23
   H2O + Cys-Gly <=> Glycine + L-Cysteine  (cytosol)
   Genes: CDB78783.1
Subsystem: Glutathione metabolism

1. F(1)-ATPase, EC 3.6.3.14, 7.1.2.2
   ADP [cytosol] + Phosphate [cytosol] + 4 H+ [extracellular space] <=> H2O [cytosol] + ATP [cytosol] + 3 H+ [cytosol]
   Genes: CDB78102.1 or CDB78527.1 or ((CDB78100.1 or CDB78529.1) and (CDB78532.1 or CDB78097.1) and (CDB78104.1 or CDB78105.1) and (CDB78531.1 or CDB78098.1) and (CDB78533.1 or CDB78096.1) and (CDB78530.1 or CDB78099.1)) or CDB78101.1 or CDB78528.1 or CDB78526.1 or CDB78103.1
2. coupling factors (F0, F1 and CF1), EC 3.6.3.14, 7.1.2.2
   ADP [cytosol] + Phosphate [cytosol] + 4 H+ [extracellular space] => H2O [cytosol] + ATP [cytosol] + 3 H+ [cytosol]
Subsystem: ATP biosynthesis

1. S-adenosyl-L-methionine:uroporphyrinogen-III C-methyltransferase, EC 2.1.1.107
   S-Adenosyl-L-methionine + UroporphyrinogenIII <=> Precorrin 1 + S-Adenosyl-homocysteine + H+  (cytosol)
   Genes: CDB77715.1 or CDB77713.1
2. S-adenosyl-L-methionine:precorrin-1 C-methyltransferase, EC 2.1.1.107
   S-Adenosyl-L-methionine + Precorrin 1 <=> S-Adenosyl-homocysteine + Precorrin 2  (cytosol)
   Genes: CDB77715.1 or CDB77713.1
Subsystem: adenosylcobalamin biosynthesis II (aerobic)

1. alanine racemase, EC 5.1.1.1
   L-Alanine <=> D-Alanine  (cytosol)
   Genes: CDB77060.1
2. D-AlanineD-Alanine ligase (ADP-forming), EC 6.3.2.4
   ATP + 2 D-Alanine => ADP + Phosphate + H+ + Ala-Ala  (cytosol)
   Genes: CDB78668.1
Subsystem: D-Alanine metabolism

1. D-lactate dehydrogenase, EC 1.1.-.-, 1.1.2.4, 1.1.5.-
   Ubiquinone-8 + D-Lactate => Ubiquinol-8 + Pyruvate  (cytosol)
   Genes: CDB77345.1
Subsystem: superpathway of methylglyoxal degradation

1. geranylgeranyl-diphosphate:isopentenyl-diphosphate transtransferase, EC 2.5.1.81
   Geranylgeranyl diphosphate + Isopentenyldiphosphate => pendp + PPi + H+  (cytosol)
   Genes: CDB78629.1
Subsystem: ophiobolin F biosynthesis

1. fumarate reductase complex (i.e. FRD, involved in anaerobic respiration, repressed in aerobic respiration), EC 1.3.5.1, 1.3.99.1
   Succinate + Ubiquinone-8 <=> Fumarate + Ubiquinol-8  (cytosol)
   Genes: CDB78633.1
Subsystem: aerobic respiration I (cytochrome c)

1. ATP:selenide, water phosphotransferase, EC 2.7.9.3
   Selenide + H2O + ATP => Selenophosphate + Phosphate + AMP + 2 H+  (cytosol)
   Genes: CDB77734.1
Subsystem: Selenocompound metabolism

1. acyl-coenzyme A ligase, EC 6.2.1.3
   ATP + CoA + ocdca => strcoa + PPi + AMP + H+  (cytosol)
   Genes: CDB76302.1 or CDB77979.1
2. acyl-coenzyme A ligase, EC 6.2.1.3
   ATP + CoA + Myristic acid => PPi + AMP + H+ + Myristoyl-CoA  (cytosol)
   Genes: CDB76302.1 or CDB77979.1
Subsystem: long-chain fatty acid activation

1. Succinate:(acceptor) oxidoreductase, EC 1.3.99.1
   Fumarate + FADH2 => FAD + Succinate + H+  (cytosol)
   Genes: CDB78633.1
Subsystem: Carbon fixation pathways in prokaryotes

1. L-aspartate 1-carboxy-lyase (beta-alanine-forming), EC 4.1.1.11, 4.1.1.15
   L-Aspartate + H+ => CO2 + beta-Alanine  (cytosol)
2. 3-aminopropanal:NAD+ oxidoreductase, EC 1.2.1.-, 1.2.1.19, 1.2.1.3
   beta-Alanine + NADH + 2 H+ <=> 3-Aminopropanal + H2O + NAD  (cytosol)
   Genes: CDB77339.1
Subsystem: beta-Alanine metabolism

1. (R)-3-Hydroxytetradecanoly-[acyl-carrier-protein]:UDP-N-acetyl-glucosamine 3-O-(3-hydroxytetradecanoyl)transferase, EC 2.3.1.129
   UDP-N-acetylglucosamine + H+ + HMA => UDP-3-O-(beta-hydroxymyristoyl)-N-acetylglucosamine + ACP  (cytosol)
   Genes: CDB77574.1 or CDB76957.1
Subsystem: Lipopolysaccharide biosynthesis

1. acyl-[acyl-carrier-protein] synthetase  (n-C10:0), EC 6.2.1.20
   Decanoate + ATP + ACP => PPi + AMP + H+ + Decanoyl-ACP  (cytosol)
   Genes: CDB77574.1 or CDB76957.1
Subsystem: 9-decynoate biosynthesis

1. ATP:Sedoheptulose 7-phosphate 1-phosphotransferase, EC 2.7.1.11
   ATP + Sedoheptulose7-phosphate => ADP + H+ + Sedoheptulose 1,7-bisphosphate  (cytosol)
   Genes: CDB77538.1 or CDB76408.1 or CDB77396.1 or CDB78012.1
Subsystem: sedoheptulose bisphosphate bypass

1. dTDP-4-amino-4,6-dideoxy-D-galactose:2-oxoglutarate aminotransferase, EC 2.6.1.-, 2.6.1.33, 2.6.1.59
   dTDP-4-amino-4,6-dideoxy-D-galactose + 2-Oxoglutarate <=> L-Glutamate + dTDP-4-oxo-6-deoxy-D-glucose  (cytosol)
   Genes: CDB76263.1
2. UDP-N-acetyl-D-glucosamine:undecaprenyl-phosphate N-acetyl-D-glucosamine phosphotransferase, EC 2.7.8.33
   UDP-N-acetylglucosamine + Undecaprenylphosphate => UMP + Undecaprenyl diphospho N-acetyl-glucosamine  (cytosol)
Subsystem: enterobacterial common antigen biosynthesis

1. propanal:NAD+ oxidoreductase (CoA-acylating), EC 1.2.1.-, 1.2.1.87
   NAD + CoA + Propanal <=> NADH + H+ + Propionyl-CoA  (cytosol)
   Genes: CDB77872.1 or CDB76812.1
Subsystem: Xylene degradation

1. thiamin phosphate synthase, EC 2.5.1.3
   (2R,5Z)-4-methyl-5-[2-(phosphonatooxy)ethylidene]-2,5-dihydro-1,3-thiazole-2-carboxylate + 2 H+ + 4-Amino-2-methyl-5-diphosphomethylpyrimidine => CO2 + PPi + Thiamine phosphate  (cytosol)
   Genes: CDB76945.1
Subsystem: thiamine diphosphate biosynthesis I (E. coli)

1. ATP:[ThiS] adenylyltransferase, EC 2.7.7.73, 2.7.7.M15
   Adenylated-ThiS-Proteins + PPi => ATP + C-terminal Gly-Gly residue  (cytosol)
   Genes: CDB78005.1
2. thiazole synthase, EC 2.8.1.10
   C-terminal Gly-Gly residue + 2 H2O + H+ + (2R,5Z)-4-methyl-5-[2-(phosphonatooxy)ethylidene]-2,5-dihydro-1,3-thiazole-2-carboxylate => Iminoglycine + C-terminal Gly-NH-CH(2)-C(O)SH residue + 1-deoxy-D-xylulose5-phosphate  (cytosol)
   Genes: CDB77899.1
Subsystem: thiazole biosynthesis II (aerobic bacteria)

1. molybdenum cofactor cytidylyltransferase, EC 2.7.7.76
   CTP + Mo-molybdopterin <=> MCD + PPi  (cytosol)
   Genes: CDB77962.1
Subsystem: cytidylyl molybdenum cofactor biosynthesis

1. L-lysine:8-amino-7-oxononanoate aminotransferase, EC 2.6.1.105
   L-Lysine + 8-Amino-7-oxononanoate <=> Allysine + 7-8-Diaminononanoate  (cytosol)
   Genes: CDB77984.1
Subsystem: biotin biosynthesis II

1. rxn42709_c0, EC 4.1.99.19
   NADPH + S-Adenosyl-L-methionine + L-Tyrosine <=> p-Cresol + NADP + L-Methionine + 5'-Deoxyadenosine + Iminoglycine  (cytosol)
   Genes: CDB77898.1
Subsystem: thiazole biosynthesis I (facultative anaerobic bacteria)

1. acetyl-CoA:corrinoid protein O-acetyltransferase, EC 2.3.1.169
   Corrinoid-Fe-S-proteins + Acetyl-CoA <=> CH3-Co(III)FeSP + CoA + CO  (cytosol)
   Genes: CDB78442.1
2. rxn40505_c0, EC 1.2.7.4
   2 Oxidized-ferredoxins + H2O + CO <=> 2 Reduced-ferredoxins + CO2 + 3 H+  (cytosol)
   Genes: CDB78440.1
Subsystem: reductive acetyl coenzyme A pathway I (homoacetogenic bacteria)

1. rxn43581_c0, EC 1.17.7.3
   1-Hydroxy-2-methyl-2-butenyl 4-diphosphate + Oxidized-flavodoxins + H2O <=> Reduced-flavodoxins + 2 H+ + 2-C-methyl-D-erythritol2-4-cyclodiphosphate  (cytosol)
   Genes: CDB76369.1
Subsystem: methylerythritol phosphate pathway I

1. RXN0-5298, EC 5.1.3.-, 5.1.3.29
   6-deoxy-alpha-L-galactopyranose <=> 6-deoxy-beta-L-galactopyranose  (cytosol)
   Genes: CDB76526.1
Subsystem: superpathway of fucose and rhamnose degradation

1. maltodextrin phosphorylase, EC 2.4.1.1
   Phosphate + Maltotetraose => Glucose-1-phosphate + Amylotriose  (cytosol)
   Genes: CDB77762.1 or CDB77761.1 or CDB78719.1
Subsystem: glycogen degradation I

1. rxn02989
   2-Amino-3-carboxymuconate semialdehyde => H2O + Quinolinate  (cytosol)
Subsystem: Tryptophan metabolism

1. RXN-8243
   H2O2 + 2-Oxo-6-aminocaproate => 5-Aminopentanoate + H2O + CO2  (cytosol)
Subsystem: L-lysine degradation VII

1. UDP-N-acetyl-D-mannosamine:N-acetyl-beta-D-glucosaminyldiphosphoundecaprenol beta-1,4-N-acetylmannosaminyltransferase, EC 2.4.1.187
   UDP-N-acetyl-D-mannosamine + Undecaprenyl diphospho N-acetyl-glucosamine => UDP + N-Acetyl-beta-D-mannosaminyl-1,4-N-acetyl-D- glucosaminyldiphosphoundecaprenol  (cytosol)
Subsystem: poly(ribitol phosphate) wall teichoic acid biosynthesis I (B. subtilis)

1. (S)-3-hydroxy-3-methylglutaryl-CoA acetoacetate-lyase (acetyl-CoA-forming), EC 4.1.3.4
   Acetyl-CoA + Acetoacetate => HMG-CoA  (cytosol)
Subsystem: Synthesis and degradation of ketone bodies

1. pyridoxal 5'-phosphate synthase (glutamine hydrolyzing), EC 4.3.3.6
   L-Glutamine + ribose-5-phosphate + Glyceraldehyde3-phosphate => 3 H2O + Phosphate + Pyridoxal phosphate + L-Glutamate + H+  (cytosol)
Subsystem: pyridoxal 5'-phosphate biosynthesis II

1. rxn47267_c0, EC 6.3.2.aa
   ATP + L-Glutamate + UDP-N-acetylmuramoyl-L-alanine => UDP-N-acetyl-alpha-D-muramoyl-L-alanyl-L-glutamate + ADP + Phosphate + H+  (cytosol)
2. rxn41387_c0, EC 5.1.1.e
   H2O + ATP + UDP-N-acetyl-alpha-D-muramoyl-L-alanyl-L-glutamate => PPi + AMP + 2 H+ + UDP-N-acetylmuramoyl-L-alanyl-D-glutamate  (cytosol)
Subsystem: UDP-N-acetylmuramoyl-pentapeptide biosynthesis III (meso-diaminopimelate containing)

1. L-tyrosine:pyruvate aminotransferase, EC 2.6.1.58
   Pyruvate + L-Tyrosine => L-Alanine + p-hydroxyphenylpyruvate  (cytosol)
Subsystem: Tyrosine metabolism

1. (2-aminoethyl)phosphonate,2-oxoglutarate:oxygen oxidoreductase (1-hydroxylating), EC 1.14.11.46
   O2 + 2-Oxoglutarate + Ciliatine => 1-Hydroxy-2-aminoethylphosphonate + CO2 + Succinate  (cytosol)
2. 2-amino-1-hydroxyethylphosphonate:oxygen 1-oxidoreductase (glycine-forming), EC 1.13.11.78
   O2 + 1-Hydroxy-2-aminoethylphosphonate => Phosphate + Glycine + 2 H+  (cytosol)
Subsystem: 2-aminoethylphosphonate degradation III